Carbon fixation pathways in prokaryotes in Rubrobacter xylanophilus (strain DSM 9941 / NBRC 16129)
Subsystem of Path2Models BMID000000141687, a genome-scale metabolic model of Rubrobacter xylanophilus (strain DSM 9941 / NBRC 16129). It holds 34 reactions and 103 genes.
The model assigns no subsystems; reactions are grouped by the KEGG pathway of their KEGG reaction, so a group may be only a fragment of its pathway. Arrows are two-way because the pipeline did not curate directions.

1. Succinate:CoA ligase (ADP-forming) (MNXR4958_i), EC 6.2.1.4, 6.2.1.5
   ADP + phosphate + succinyl-CoA(5-) <-> CoA + succinate(2-) + ATP  (intracellular)
   Genes: Rxyl_1275 or Rxyl_1276

2. Succinate:(acceptor) oxidoreductase (MNXR55430_i), EC 1.3.5.1, 1.3.99.1
   H(+) + succinate(2-) + FAD <-> H(+) + FADH2 + fumarate(2-)  (intracellular)
   Genes: Rxyl_0011 or Rxyl_0012 or Rxyl_0355

3. (S)-malate hydro-lyase (fumarate-forming) (MNXR2338_i), EC 4.2.1.2
   H2O + fumarate(2-) <-> (S)-malate  (intracellular)
   Genes: Rxyl_2748 or Rxyl_2749 or Rxyl_2866 or MetaCyc_GH8O_2807_MONOMER or MetaCyc_GH8O_2927_MONOMER

4. (S)-malate:NAD+ oxidoreductase (MNXR3464_i), EC 1.1.1.299, 1.1.1.37, 1.1.1.38
   H(+) + NADH(2-) + oxaloacetate <-> NAD(+) + (S)-malate  (intracellular)
   Genes: Rxyl_1290 or MetaCyc_GH8O_1308_MONOMER

5. succinyl-CoA:malate CoA-transferase (MNXR14596_i), EC 2.8.3.-
   succinyl-CoA(5-) + (S)-malate <-> (S)-malyl-CoA + succinate(2-)  (intracellular)
   Genes: Rxyl_1275 or Rxyl_1276

6. (3S)-3-carboxy-3-hydroxypropanoyl-CoA glyoxylate-lyase (acetyl-CoA-forming) (MNXR7109_i), EC 4.1.3.24
   acetyl-CoA(4-) + glyoxylate <-> (S)-malyl-CoA  (intracellular)
   Genes: MetaCyc_GH8O_2890_MONOMER

7. (S)-3-Hydroxybutanoyl-CoA:NAD+ oxidoreductase (MNXR2899_i), EC 1.1.1.157, 1.1.1.211, 1.1.1.35
   H(+) + NADH(2-) + acetoacetyl-CoA(4-) <-> (S)-3-hydroxybutanoyl-CoA(4-) + NAD(+)  (intracellular)
   Genes: Rxyl_2057 or Rxyl_2453 or Rxyl_1761 or Rxyl_2336

8. (S)-3-Hydroxybutanoyl-CoA hydro-lyase (MNXR1863_i), EC 4.2.1.-, 4.2.1.116, 4.2.1.17, 4.2.1.55
   H2O + crotonoyl-CoA(4-) <-> (S)-3-hydroxybutanoyl-CoA(4-)  (intracellular)
   Genes: Rxyl_2453 or Rxyl_2368 or MetaCyc_GH8O_1902_MONOMER

9. 5-methyltetrahydrofolate:NAD+ oxidoreductase (MNXR3644_i), EC 1.5.1.20
   H(+) + NADH(2-) + (6R)-5,10-methylenetetrahydrofolate <-> 5-methyltetrahydrofolate(2-) + NAD(+)  (intracellular)
   Genes: Rxyl_0765 or MetaCyc_GH8O_773_MONOMER or MetaCyc_GH8O_1606_MONOMER

10. isocitrate hydro-lyase (cis-aconitate-forming) (MNXR30609_i), EC 4.2.1.3
   H2O + cis-aconitate(3-) <-> isocitrate(3-)  (intracellular)
   Genes: Rxyl_0618 or Rxyl_2824

11. Isocitrate:NADP+ oxidoreductase (decarboxylating) (MNXR31729_i), EC 1.1.1.42
   CO(2) + 2-oxoglutarate + NADPH <-> NADP(+) + isocitrate(3-)  (intracellular)
   Genes: Rxyl_1297

12. 3-oxopropanoate:NADP+ oxidoreductase (CoA-malonylating) (MNXR8994_i), EC 1.2.1.-, 1.2.1.18, 1.2.1.75
   H(+) + malonyl-CoA(5-) + NADPH <-> CoA + 3-oxopropanoate + NADP(+)  (intracellular)
   Genes: Rxyl_1716

13. 5,10-methylenetetrahydrofolate:NADP+ oxidoreductase (MNXR3642_i), EC 1.5.1.5
   (6R)-5,10-methylenetetrahydrofolate + NADP(+) <-> (6R)-5,10-methenyltetrahydrofolate + NADPH  (intracellular)
   Genes: Rxyl_0827 or Rxyl_1566 or Rxyl_2517 or MetaCyc_GH8O_1596_MONOMER or MetaCyc_GH8O_2572_MONOMER

14. 5,10-Methenyltetrahydrofolate 5-hydrolase (decyclizing) (MNXR3641_i), EC 3.5.4.9, 6.3.4.3
   H2O + (6R)-5,10-methenyltetrahydrofolate <-> H(+) + 10-formyltetrahydrofolate(2-)  (intracellular)
   Genes: Rxyl_0827 or Rxyl_1566 or Rxyl_2517 or MetaCyc_GH8O_835_MONOMER

15. Formate:tetrahydrofolate ligase (ADP-forming) (MNXR2319_i), EC 3.5.4.9, 6.3.4.3
   ATP + formate + (6S)-5,6,7,8-tetrahydrofolate <-> 10-formyltetrahydrofolate(2-) + ADP + phosphate  (intracellular)
   Genes: Rxyl_0766 or Rxyl_1568 or Rxyl_2519 or Rxyl_0999 or Rxyl_1000 or MetaCyc_GH8O_774_MONOMER or MetaCyc_GH8O_1598_MONOMER or MetaCyc_GH8O_2574_MONOMER

16. formate:NADP+ oxidoreductase (MNXR6148_i), EC 1.2.1.2, 1.2.1.43
   formate + NADP(+) <-> CO(2) + NADPH  (intracellular)
   Genes: Rxyl_2724 or Rxyl_2725

17. pyruvate:ferredoxin 2-oxidoreductase (CoA-acetylating) (MNXR56605_i), EC 1.2.7.-, 1.2.7.1
   H(+) + CO(2) + reduced ferredoxin + acetyl-CoA(4-) <-> CoA + oxidized ferredoxin + pyruvate  (intracellular)
   Genes: Rxyl_0920 or Rxyl_0921 or Rxyl_0348 or Rxyl_0349 or Rxyl_0350 or Rxyl_2324 or Rxyl_2325 or Rxyl_2403 or Rxyl_2404 or Rxyl_2405 or Rxyl_2549 or Rxyl_3050 or MetaCyc_GH8O_931_MONOMER or MetaCyc_GH8O_932_MONOMER

18. carbon-monoxide,water:ferredoxin oxidoreductase (MNXR8397_i), EC 1.2.7.4
   CO(2) + reduced ferredoxin <-> oxidized ferredoxin + H2O + carbon monoxide(1+)  (intracellular)
   Genes: Rxyl_0111 or Rxyl_0113 or Rxyl_1872 or Rxyl_1874 or Rxyl_2837

19. 2-oxoglutarate:ferredoxin oxidoreductase (decarboxylating) (MNXR3972_i), EC 1.2.7.3
   2 H(+) + CO(2) + 2 reduced ferredoxin + succinyl-CoA(5-) <-> CoA + 2 oxidized ferredoxin + 2-oxoglutarate  (intracellular)
   Genes: Rxyl_2534 or Rxyl_2535 or Rxyl_2549

20. Pyruvate:carbon-dioxide ligase (ADP-forming) (MNXR4112_i), EC 6.4.1.1
   pyruvate + ATP + bicarbonate <-> H(+) + oxaloacetate + ADP + phosphate  (intracellular)
   Genes: Rxyl_2041 or MetaCyc_GH8O_2079_MONOMER

21. acetyl-CoA:oxaloacetate C-acetyltransferase [(pro-S)-carboxymethyl-forming, ADP-phosphorylating] (MNXR389_i), EC 2.3.3.8, 4.1.3.6
   CoA + citrate + ATP <-> acetyl-CoA(4-) + oxaloacetate + ADP + phosphate  (intracellular)
   Genes: Rxyl_1676 or Rxyl_2556 or Rxyl_2557 or Rxyl_0366 or Rxyl_2830

22. Acetate:CoA ligase (AMP-forming) (MNXR453_i), EC 6.2.1.1
   diphosphate(3-) + AMP + acetyl-CoA(4-) <-> CoA + acetate + ATP  (intracellular)
   Genes: Rxyl_0856 or Rxyl_1704 or Rxyl_1711 or MetaCyc_GH8O_865_MONOMER or MetaCyc_GH8O_1599_MONOMER or MetaCyc_GH8O_2392_MONOMER

23. ATP:acetate phosphotransferase (MNXR390_i), EC 2.7.2.1, 2.7.2.15
   acetyl phosphate(2-) + ADP <-> acetate + ATP  (intracellular)
   Genes: MetaCyc_GH8O_257_MONOMER

24. Acetyl-CoA:acetyl-CoA C-acetyltransferase (MNXR341_i), EC 2.3.1.16, 2.3.1.9
   CoA + acetoacetyl-CoA(4-) <-> 2 acetyl-CoA(4-)  (intracellular)
   Genes: Rxyl_1582 or Rxyl_1842 or Rxyl_2389 or Rxyl_2530

25. Acetyl-CoA:carbon-dioxide ligase (ADP-forming) (MNXR358_i), EC 6.4.1.2
   H(+) + malonyl-CoA(5-) + ADP + phosphate <-> acetyl-CoA(4-) + ATP + bicarbonate  (intracellular)
   Genes: Rxyl_0035 or Rxyl_0036 or Rxyl_0236 or Rxyl_1572 or Rxyl_2087 or Rxyl_2088 or Rxyl_2464

26. acetyl-CoA:phosphate acetyltransferase (MNXR4502_i), EC 2.3.1.8
   CoA + acetyl phosphate(2-) <-> acetyl-CoA(4-) + phosphate  (intracellular)

27. (3S)-citryl-CoA oxaloacetate-lyase (acetyl-CoA-forming) (MNXR7118_i), EC 4.1.3.34
   acetyl-CoA(4-) + oxaloacetate <-> (3S)-citryl-CoA(6-)  (intracellular)
   Genes: MetaCyc_GH8O_371_MONOMER or MetaCyc_GH8O_2890_MONOMER

28. phosphate:oxaloacetate carboxy-lyase (adding phosphate;phosphoenolpyruvate-forming) (MNXR4381_i), EC 4.1.1.31
   H(+) + oxaloacetate + phosphate <-> CO(2) + H2O + phosphoenolpyruvate  (intracellular)
   Genes: Rxyl_0680

29. ATP:pyruvate,water phosphotransferase (MNXR4414_i), EC 2.7.9.2
   H2O + pyruvate + ATP <-> 2 H(+) + AMP + phosphoenolpyruvate + phosphate  (intracellular)
   Genes: Rxyl_1574 or Rxyl_3073 or Rxyl_0913 or MetaCyc_GH8O_1604_MONOMER or MetaCyc_GH8O_3135_MONOMER

30. citrate hydro-lyase (cis-aconitate-forming) (MNXR443_i), EC 4.2.1.3, 4.2.1.4
   H2O + cis-aconitate(3-) <-> citrate  (intracellular)
   Genes: Rxyl_0618 or Rxyl_2824 or MetaCyc_GH8O_624_MONOMER or MetaCyc_GH8O_2884_MONOMER

31. (R)-Methylmalonyl-CoA CoA-carbonylmutase (MNXR3604_i), EC 5.4.99.2
   succinyl-CoA(5-) <-> (R)-methylmalonyl-CoA(5-)  (intracellular)
   Genes: Rxyl_1283 or Rxyl_2369 or Rxyl_2481

32. Methylmalonyl-CoA epimerase (MNXR3601_i), EC 5.1.99.1
   (R)-methylmalonyl-CoA(5-) <-> (S)-methylmalonyl-CoA(5-)  (intracellular)
   Genes: Rxyl_1282 or Rxyl_1869

33. 3-Hydroxypropionyl-CoA hydro-lyase (MNXR4458_i), EC 4.2.1.116, 4.2.1.17
   H2O + acryloyl-CoA(4-) <-> 3-hydroxypropanoyl-CoA(4-)  (intracellular)
   Genes: Rxyl_2453 or MetaCyc_GH8O_1723_MONOMER

34. 3-hydroxypropionate:CoA ligase (AMP-forming) (MNXR9356_i), EC 6.2.1.36
   diphosphate(3-) + 3-hydroxypropanoyl-CoA(4-) + AMP <-> CoA + ATP + 3-hydroxypropanoate  (intracellular)
   Genes: MetaCyc_GH8O_1723_MONOMER